One subsystem of Klebsiella_variicola_Metacyc (JunGeng/Microbiota-D3), a genome-scale metabolic model of Klebsiella variicola: 4 reactions and 2 genes.

reaction | equation | compartment | EC | gene rule | PMID
(S)-lactaldehyde reductase | (S)-lactaldehyde + NADPH + H+ -> NADP+ + (S)-propane-1,2-diol | system | 1.1.1.55 | WP_022065263.1 | -
(R)-lactaldehyde reductase | (R)-lactaldehyde + NADPH + H+ -> (R)-propane-1,2-diol + NADP+ | system | - | WP_022065263.1 | -
CoA-dependent (S)-lactaldehyde dehydrogenase | CoA + (S)-lactaldehyde + NAD+ <-> (S)-lactoyl-CoA + NADH + H+ | system | 1.2.1.87 | WP_023298165.1 | 25007409
CoA-dependent (R)-lactaldehyde dehydrogenase | CoA + (R)-lactaldehyde + NAD+ <-> (R)-lactoyl-CoA + NADH + H+ | system | 1.2.1.87 | WP_023298165.1 | 25007409

Genes: WP_022065263.1, WP_023298165.1

Subsystem: 1,2-propanediol biosynthesis from lactate (engineered)